One subsystem of Paracoccus_lumpedNitrification_completeMedia (Riemer1818/cattlelyst_models_2021), a genome-scale metabolic model of Paracoccus denitrificans: 3 reactions and 2 genes.
The model file names no subsystems; reactions are grouped by the subsystem or pathway that their identifiers have in BiGG, VMH, KEGG or MetaCyc, so a group may be only a fragment of its pathway.

reaction | equation | compartment | EC | gene rule | PMID
rxn03921 | H2O + NAD + 1-Hydroxy-2-naphthaldehyde <=> NADH + 2 H+ + 1-Hydroxy-2-naphthoate | cytosol_0 | 1.2.1.- | fig|266.10.peg.2539 | -
benzene 1 4 dicarboxylate NADH oxygen oxidoreductase 1 2 hydroxylating | NADH + O2 + H+ + Terephthalate <=> NAD + Terephthalate-1,2-cis-dihydrodiol | cytosol_0 | 1.14.12.15 | fig|266.10.peg.3909 | -
2 formylbenzoate NAD plus oxidoreductase | H2O + NAD + o-Formylbenzoic acid <=> NADH + 2 H+ + Phthalate | cytosol_0 | 1.2.1.78 | fig|266.10.peg.2539 | -

Genes: fig|266.10.peg.2539, fig|266.10.peg.3909

Subsystem: Polycyclic aromatic hydrocarbon degradation